Phospholipid Biosynthesis CL(18:1(9Z)/10:0(3-OH)/18:1(9Z)/10:0(3-OH)) (SMP0122076, PW123384)

Organism: Pseudomonas aeruginosa
Category: Metabolite Pathway / Metabolic
Propagated by homology from SMP0001794

Summary
Phospholipids are membrane components in P. aeruginosa. All phospholipids contain sn-glycerol-3-phosphate esterified with fatty acids at the sn-1 and sn-2 positions. The reaction starts from a glycerone phosphate (dihydroxyacetone phosphate) produced in glycolysis. The glycerone phosphate is transformed into an sn-glycerol 3-phosphate (glycerol 3 phosphate) by NADPH-driven glycerol-3-phosphate dehydrogenase. sn-Glycerol 3-phosphate is transformed to a 1-acyl-sn-glycerol 3-phosphate (lysophosphatidic acid). This can be achieved by an sn-glycerol-3-phosphate acyltransferase that interacts either with a long-chain acyl-CoA or with an acyl-[acp]. The 1-acyl-sn-glycerol 3-phosphate is transformed into a 1,2-diacyl-sn-glycerol 3-phosphate (phosphatidic acid) through a 1-acylglycerol-3-phosphate O-acyltransferase. This compound is then converted into a CPD-diacylglycerol through a CTP phosphatidate cytididyltransferase. CPD-diacylglycerol can be transformed either into an L-1-phosphatidylserine or an L-1-phosphatidylglycerol-phosphate through a phosphatidylserine synthase or a phosphatidylglycerophosphate synthase, respectively. The L-1-phosphatidylserine transforms into L-1-phosphatidylethanolamine through a phosphatidylserine decarboxylase. On the other hand, L-1-phosphatidylglycerol-phosphate gets transformed into an L-1-phosphatidyl-glycerol through a phosphatidylglycerophosphatase. These 2 products combine to produce a cardiolipin and an ethanolamine. The L-1 phosphatidyl-glycerol can also interact with cardiolipin synthase resulting in a glycerol and a cardiolipin.

Proteins
Cardiolipin synthase A (clsA, B7V5T6); acyl-[acp]; Phosphatidylserine decarboxylase proenzyme (psd, A6VD70); Glycerol-3-phosphate acyltransferase (plsB, B7V2U0)

Metabolites
3-Hydroxydecanoyl-CoA; CDP-DG(18:1(9Z)/10:0(3-OH)); CL(18:1(9Z)/10:0(3-OH)/18:1(9Z)/10:0(3-OH)); Carbon dioxide; Coenzyme A; Cytidine monophosphate; Cytidine triphosphate; Dihydroxyacetone phosphate; Ethanolamine; Glycerol; Glycerol 3-phosphate; Hydrogen Ion; L-Serine; LPA(18:1(9Z)/0:0); NADP; NADPH; Oleoyl-CoA; PA(18:1(9Z)/10:0(3-OH)); PE(18:1(9Z)/10:0(3-OH)); PG(18:1(9Z)/10:0(3-OH)); PGP(18:1(9Z)/10:0(3-OH)); PS(18:1(9Z)/10:0(3-OH)); Phosphate; Pyrophosphate; Water; a holo-[acyl-carrier protein]

Steps
1. Dihydroxyacetone phosphate + Hydrogen Ion + NADPH => NADP + Glycerol 3-phosphate; catalyst: glycerol-3-phosphate dehydrogenase (aerobic); EC 1.1.1.94
2. acyl-[acp] + Glycerol 3-phosphate => a holo-[acyl-carrier protein] + LPA(18:1(9Z)/0:0); catalyst: Glycerol-3-phosphate acyltransferase (plsB); EC 2.3.1.15
3. LPA(18:1(9Z)/0:0) + acyl-[acp] => a holo-[acyl-carrier protein] + PA(18:1(9Z)/10:0(3-OH)); EC 2.3.1.51
4. Cytidine triphosphate + Hydrogen Ion + PA(18:1(9Z)/10:0(3-OH)) => CDP-DG(18:1(9Z)/10:0(3-OH)) + Pyrophosphate
5. CDP-DG(18:1(9Z)/10:0(3-OH)) + Glycerol 3-phosphate => Cytidine monophosphate + Hydrogen Ion + PGP(18:1(9Z)/10:0(3-OH)); EC 2.7.8.5
6. Water + PGP(18:1(9Z)/10:0(3-OH)) => PG(18:1(9Z)/10:0(3-OH)) + Phosphate; catalyst: phosphatidylglycerophosphatase
7. 2 PG(18:1(9Z)/10:0(3-OH)) => Glycerol + CL(18:1(9Z)/10:0(3-OH)/18:1(9Z)/10:0(3-OH)); catalyst: cardiolipin synthase (clsA); EC 2.7.8.-
8. L-Serine + CDP-DG(18:1(9Z)/10:0(3-OH)) => Cytidine monophosphate + Hydrogen Ion + PS(18:1(9Z)/10:0(3-OH))
9. PS(18:1(9Z)/10:0(3-OH)) + Hydrogen Ion => PE(18:1(9Z)/10:0(3-OH)) + Carbon dioxide; catalyst: Phosphatidylserine decarboxylase proenzyme (psd)
10. PG(18:1(9Z)/10:0(3-OH)) + PE(18:1(9Z)/10:0(3-OH)) => Ethanolamine + CL(18:1(9Z)/10:0(3-OH)/18:1(9Z)/10:0(3-OH))
11. 3-Hydroxydecanoyl-CoA + LPA(18:1(9Z)/0:0) => Coenzyme A + PA(18:1(9Z)/10:0(3-OH))
12. Oleoyl-CoA + Glycerol 3-phosphate => Coenzyme A + LPA(18:1(9Z)/0:0); catalyst: Glycerol-3-phosphate acyltransferase (plsB)

Linked pathways
Glycolysis and Pyruvate Dehydrogenase (SMP0000807) via Dihydroxyacetone phosphate

References
PMID 17038190, PMID 28767643, PMID 8654980, PMID 10984043, PMID 19047519